P_copri_DSM18205 (cumbof/muODE): threo-tetrahydrobiopterin biosynthesis
Organism: an organism or community that the file does not name
5 reactions and 1 gene.

1. GTP 7,8-8,9-dihydrolase (rxn00299_c0), EC 3.5.4.16
   H2O + GTP -> 2 H+ + Formate + 7,8-Dihydroneopterin 3'-triphosphate  (cytosol)
   Genes: NZ_GG662010_1_169
   KEGG R00424; MetaNetX MNXR100453

2. formamidopyrimidine nucleoside triphosphate amidohydrolase (rxn03419_c0), EC 3.5.4.16
   H2O + Formamidopyrimidine nucleoside triphosphate <-> H+ + Formate + 2,5-Diaminopyrimidine nucleoside triphosphate  (cytosol)
   Genes: NZ_GG662010_1_169
   MetaNetX MNXR105382

3. 2,5-Diaminopyrimidine nucleoside triphosphate mutase (rxn03421_c0), EC 3.5.4.16
   2,5-Diaminopyrimidine nucleoside triphosphate <-> 2,5-Diamino-6-(5'-triphosphoryl-3',4'-trihydroxy-2'-oxopentyl)- amino-4-oxopyrimidine  (cytosol)
   Genes: NZ_GG662010_1_169
   KEGG R05048; MetaNetX MNXR105383

4. 2-Amino-4-hydroxy-6-(erythro-1,2,3-trihydroxypropyl) dihydropteridine triphosphate hydrolase (rxn03174_c0), EC 3.5.4.16
   2,5-Diamino-6-(5'-triphosphoryl-3',4'-trihydroxy-2'-oxopentyl)- amino-4-oxopyrimidine -> H2O + 7,8-Dihydroneopterin 3'-triphosphate  (cytosol)
   Genes: NZ_GG662010_1_169
   KEGG R04639; MetaNetX MNXR105370

5. GTP 8,9-hydrolase (rxn00302_c0), EC 3.5.4.16
   H2O + GTP -> H+ + Formamidopyrimidine nucleoside triphosphate  (cytosol)
   Genes: NZ_GG662010_1_169
   MetaNetX MNXR105308